AGORA 1.03 Propionibacterium acidipropionici ATCC 4875: Squalene and cholesterol synthesis
Organism: Propionibacterium acidipropionici ATCC 4875
4 reactions and 7 genes.

1. Mevalonate Kinase (ATP) Cytosol
   ATP + (R)-mevalonate -> (R)-5-phosphonatomevalonate(3-) + ADP + H+  (cytosol)
   Genes: g.25121.CDS.2026 or g.25121.CDS.3061

2. Phosphomevalonate Kinase, Cytosol
   (R)-5-phosphonatomevalonate(3-) + ATP -> (R)-5-Diphosphomevalonate + ADP  (cytosol)
   Genes: g.25121.CDS.2939

3. Diphosphomevalonate Decarboxylase, Cytosol
   (R)-5-Diphosphomevalonate + ATP -> ADP + CO2 + Isopentenyl diphosphate + phosphate  (cytosol)
   Genes: g.25121.CDS.2593

4. Isopentenyl-Diphosphate D-Isomerase, EC 5.3.3.2
   Isopentenyl diphosphate <-> Dimethylallyl diphosphate  (cytosol)
   Genes: (g.25121.CDS.170 or g.25121.CDS.3319) or g.25121.CDS.2740